Cardiolipin Biosynthesis CL(a-15:0/i-15:0/16:0/16:0) (SMP0399950)

Organism: Homo sapiens
Category: Metabolite Pathway / Metabolic

Description
Cardiolipin (CL) is an important component of the inner mitochondrial membrane where it constitutes about 20% of the total lipid composition. It is essential for the optimal function of numerous enzymes that are involved in mitochondrial energy metabolism (Wikipedia). Cardiolipin biosynthesis occurs mainly in the mitochondria, but there also exists an alternative synthesis route for CDP-diacylglycerol that takes place in the endoplasmic reticulum. This second route may supplement this pathway. All membrane-localized enzymes are coloured dark green in the image. First, dihydroxyacetone phosphate (or glycerone phosphate) from glycolysis is used by the cytosolic enzyme glycerol-3-phosphate dehydrogenase [NAD(+)] to synthesize sn-glycerol 3-phosphate. Second, the mitochondrial outer membrane enzyme glycerol-3-phosphate acyltransferase esterifies an acyl-group to the sn-1 position of sn-glycerol 3-phosphate to form 1-acyl-sn-glycerol 3-phosphate (lysophosphatidic acid or LPA). Third, the enzyme 1-acyl-sn-glycerol-3-phosphate acyltransferase converts LPA into phosphatidic acid (PA or 1,2-diacyl-sn-glycerol 3-phosphate) by esterifying an acyl-group to the sn-2 position of the glycerol backbone. PA is then transferred to the inner mitochondrial membrane to continue cardiolipin synthesis. Fourth, magnesium-dependent phosphatidate cytidylyltransferase catalyzes the conversion of PA into CDP-diacylglycerol. Fifth, CDP-diacylglycerol--glycerol-3-phosphate 3-phosphatidyltransferase synthesizes phosphatidylglycerophosphate (PGP). Sixth, phosphatidylglycerophosphatase and protein-tyrosine phosphatase dephosphorylates PGP to form phosphatidylglycerol (PG). Last, cardiolipin synthase catalyzes the synthesis of cardiolipin by transferring a phosphatidyl group from a second CDP-diacylglycerol to PG. It requires a divalent metal cation cofactor.

Reactions among these elements
1. Dihydroxyacetone phosphate + NADH => Glycerol 3-phosphate + NAD; enzyme: Glycerol-3-phosphate dehydrogenase [NAD(+)], cytoplasmic (GPD1)

Proteins
Glycerol-3-phosphate dehydrogenase [NAD(+)], cytoplasmic (GPD1, P21695); 1-Acyl-sn-glycerol-3-phosphate acyltransferase epsilon (AGPAT5, Q9NUQ2); Phosphatidate cytidylyltransferase 2 (CDS2, O95674); CDP-diacylglycerol--glycerol-3-phosphate 3-phosphatidyltransferase, mitochondrial (PGS1, Q32NB8); Phosphatidylglycerophosphatase and protein-tyrosine phosphatase 1 (PTPMT1, Q8WUK0); Cardiolipin synthase (CRLS1, Q9UJA2); Glycerol-3-phosphate acyltransferase

Genes in the diagram
GPAM

Metabolites
Anteisopentadecanoyl-CoA; CDP-DG(16:0/16:0); CDP-DG(a-15:0/i-15:0); Coenzyme A; Cytidine monophosphate; Cytidine triphosphate; Dihydroxyacetone phosphate; Glycerol 3-phosphate; Hydrogen Ion; Isopentadecanoyl-CoA; NAD; NADH; PG(16:0/16:0); Phosphate; Pyrophosphate; Water

References
PMID 16678169, PMID 21173190, PMID 22409430, PMID 18238778, PMID 16460752, PMID 24549054, PMID 7772607, PMID 14702039, PMID 17974005